One subsystem of AGORA2 Escherichia coli BCE002 MS12, a genome-scale metabolic model of Escherichia coli BCE002 MS12, version 2.01: 22 reactions and 25 genes.

- N2-Acetyl-L-aminoadipyl-delta-phosphate + NADPH => N2-Acetyl-L-aminoadipate semialdehyde + NADP+ + phosphate in the cytosol. Lysine biosynthesis AAA pathway 2/AcetylCoA to Lysine, encoded by WP_000799956.1 or ECBCE002MS12_RS05360 or WP_001289162.1.
- H2O + Lysopine + NADP+ <=> H+ + L-lysine + NADPH + Pyruvate in the cytosol. N2-(D-1-carboxylethyl)-L-lysine:NADP+ oxidoreductase (L-lysine-forming), encoded by ECBCE002MS12_RS09095 or WP_001391111.1.
- Carbamoyl phosphate + L-lysine <=> H+ + Homocitrulline + phosphate in the cytosol. Formation of Homocitrulline, encoded by WP_001700569.1.
- L-lysine <=> (3S)-3,6-Diaminohexanoate in the cytosol. Lysine 2,3-aminomutase (EC 5.4.3.2), encoded by ECBCE002MS12_RS18060.
- H+ + L-lysine => 1,5-Diaminopentane + CO2 in the cytosol. lysine decarboxylase (EC 4.1.1.18), encoded by (WP_001701788.1 or WP_032195792.1) or ECBCE002MS12_RS01630 or ECBCE002MS12_RS21235.
- 1,5-Diaminopentane + 2-Oxoglutarate => L-glutamate + H2O + H+ + Piperideine in the cytosol. Cadaverine aminotranferase, no gene assigned.
- 5-Aminopentanoate + 2-Oxoglutarate <=> L-glutamate + 5-Oxopentanoate in the cytosol. 5-aminopentanoate:2-oxoglutarate aminotransferase (EC 2.6.1.48), no gene assigned.
- 2-Oxoglutarate + N-Succinyl-LL-2,6-diaminoheptanedioate <=> L-glutamate + N-Succinyl-2-L-amino-6-oxoheptanedioate in the cytosol. succinyldiaminopimelate transaminase (EC 2.6.1.17), encoded by 1116112.3.3643_8.peg.
- H2O + NAD+ + 5-Oxopentanoate <=> Glutarate + 2 H+ + NADH in the cytosol. glutarate-semialdehyde:NAD+ oxidoreductase (EC 1.2.1.20), no gene assigned.
- ATP + CoA + Glutarate => ADP + glutaryl-CoA(5-) + phosphate in the cytosol. glutaryl-CoA synthetase (EC 6.2.1.6), no gene assigned.
- 2 H2O + NAD+ + Piperideine => 5-Aminopentanoate + H+ + NADH in the cytosol. Piperideine dehydrogenase (EC 1.5.1), no gene assigned.
- L-lysine <=> D-lysine in the cytosol. Lysine racemase, encoded by ECBCE002MS12_RS11020 or ECBCE002MS12_RS03010.
- D-lysine <=> 2,5-Diaminohexanoate in the cytosol. D-2,6-Diaminohexanoic acid 5,6-aminomutase, encoded by WP_000045304.1.
- L-Aspartate 4-semialdehyde + Pyruvate <=> 4-hydroxy-tetrahydrodipicolinate + H2O + H+ in the cytosol. 4-hydroxy-tetrahydrodipicolinate synthase, encoded by 1116112.3.2766.peg.
- 4-hydroxy-tetrahydrodipicolinate + H+ + NADH <=> H2O + NAD+ + 2,3,4,5-Tetrahydrodipicolinate in the cytosol. 4-hydroxy-tetrahydrodipicolinate reductase, encoded by 1116112.3.215.peg.
- H2O + Succinyl-CoA + 2,3,4,5-Tetrahydrodipicolinate => CoA + N-Succinyl-2-L-amino-6-oxoheptanedioate in the cytosol. tetrahydrodipicolinate succinylase (EC 2.3.1.117), encoded by 1116112.3.358.peg.
- H2O + N6-Acetyl-LL-2,6-diaminoheptanedioate <=> LL-2,6-Diaminoheptanedioate + Acetate in the cytosol. N-acetyl-L,L-diaminopimelate deacetylase (EC 3.5.1.47), encoded by 1116112.3.4190_17.peg.
- LL-2,6-Diaminoheptanedioate <=> meso-2,6-Diaminoheptanedioate in the cytosol. diaminopimelate epimerase (EC 5.1.1.7), encoded by WP_001160654.1 or ECBCE002MS12_RS03170.
- meso-2,6-Diaminoheptanedioate + H+ => CO2 + L-lysine in the cytosol. diaminopimelate decarboxylase (EC 4.1.1.20), encoded by 1116112.3.2350_21.peg or 1116112.3.4203_22.peg.
- S-Adenosyl-L-methionine + Peptidyl-L-lysine => Protein N6-Methyl-L-Lysine + S-Adenosyl-L-homocysteine in the cytosol. HMR 6975 (EC 2.1.1.43), encoded by ECBCE002MS12_RS11530.
- Protein N6-Methyl-L-Lysine + S-Adenosyl-L-methionine => Protein N6,N6-dimethyl-L-lysine + S-Adenosyl-L-homocysteine in the cytosol. S-Adenosyl-L-Methionine:Cytochrome-C-L-Lysine N6-Methyltransferase (EC 2.1.1.43), encoded by ECBCE002MS12_RS11530.
- H2O + N-Succinyl-LL-2,6-diaminoheptanedioate => LL-2,6-Diaminoheptanedioate + Succinate in the cytosol. succinyl-diaminopimelate desuccinylase (EC 3.5.1.18), encoded by 1116112.3.2758.peg.

Subsystem: Lysine metabolism